Metabolic pathways - Corynebacterium uterequi (part 3 of 5)
KEGG pathway cut01100
Organism: Corynebacterium uterequi (Prokaryotes > Bacteria > Actinomycetota > Corynebacterium)
Genes are placed on KEGG's reference pathway by orthology. The organism may not use every step.

[Lipoic acid biosynthesis, plants and bacteria, octanoyl-ACP => dihydrolipoyl-E2/H (module M00881, complete in this genome)]
(3) From the substrate of step 1: Octanoyl-[acp] <=> [Glycine cleavage system H]-N6-octanoyl-L-lysine. Octanoyl-[acp] + Glycine cleavage system H <=> [Glycine cleavage system H]-N6-octanoyl-L-lysine + Acyl-carrier protein (R12428, EC 2.3.1.181). Catalysed by lipoyl(octanoyl) transferase: lipB.
(4) [Glycine cleavage system H]-N6-octanoyl-L-lysine <=> Dihydrolipoylprotein. [Glycine cleavage system H]-N6-octanoyl-L-lysine + [Fe-S] cluster scaffold protein carrying a [4Fe-4S]2+ cluster + 2 S-Adenosyl-L-methionine + 2 Reduced [2Fe-2S] ferredoxin + 8 H+ <=> Dihydrolipoylprotein + [Fe-S] cluster scaffold protein + 2 Hydrogen sulfide + 4 Fe2+ + 2 L-Methionine + 2 5'-Deoxyadenosine + 2 Oxidized [2Fe-2S] ferredoxin (R12424, EC 2.8.1.8). Catalysed by lipoyl synthase: lipA.

[Serine biosynthesis, glycerate-3P => serine (module M00020, complete in this genome)]
(1) 3-Phospho-D-glycerate <=> 3-Phosphonooxypyruvate. 3-Phospho-D-glycerate + NAD+ <=> 3-Phosphonooxypyruvate + NADH + H+ (R01513, EC 1.1.1.95). Catalysed by D-3-phosphoglycerate dehydrogenase / 2-oxoglutarate reductase: serA (CUTER_04745).
(2) 3-Phosphonooxypyruvate <=> O-Phospho-L-serine. O-Phospho-L-serine + 2-Oxoglutarate <=> 3-Phosphonooxypyruvate + L-Glutamate (R04173, EC 2.6.1.52). Catalysed by phosphoserine aminotransferase: serC (CUTER_03215).
(3) O-Phospho-L-serine <=> L-Serine. O-Phospho-L-serine + H2O <=> L-Serine + Orthophosphate (R00582, EC 3.1.3.3). Catalysed by phosphoserine phosphatase: serB (CUTER_08900).

[C10-C20 isoprenoid biosynthesis, bacteria (module M00364, complete in this genome)]
(1) Dimethylallyl diphosphate + Isopentenyl diphosphate <=> Geranyl diphosphate. Dimethylallyl diphosphate + Isopentenyl diphosphate <=> Diphosphate + Geranyl diphosphate (R01658, EC 2.5.1.1). Catalysed by geranylgeranyl diphosphate synthase, type I: CUTER_00085, CUTER_07410.
(2) Geranyl diphosphate + Isopentenyl diphosphate <=> trans,trans-Farnesyl diphosphate. Geranyl diphosphate + Isopentenyl diphosphate <=> Diphosphate + trans,trans-Farnesyl diphosphate (R02003, EC 2.5.1.10). Catalysed by geranylgeranyl diphosphate synthase, type I: CUTER_00085, CUTER_07410.
(3) trans,trans-Farnesyl diphosphate + Isopentenyl diphosphate <=> Geranylgeranyl diphosphate. trans,trans-Farnesyl diphosphate + Isopentenyl diphosphate <=> Diphosphate + Geranylgeranyl diphosphate (R02061, EC 2.5.1.29). Catalysed by geranylgeranyl diphosphate synthase, type I: CUTER_00085, CUTER_07410.

[Proline biosynthesis, glutamate => proline (module M00015, complete in this genome)]
(1) L-Glutamate <=> L-Glutamyl 5-phosphate. ATP + L-Glutamate <=> ADP + L-Glutamyl 5-phosphate (R00239, EC 2.7.2.11). Catalysed by glutamate 5-kinase: proB (CUTER_08210).
(2) L-Glutamyl 5-phosphate <=> L-Glutamate 5-semialdehyde. L-Glutamate 5-semialdehyde + Orthophosphate + NADP+ <=> L-Glutamyl 5-phosphate + NADPH + H+ (R03313, EC 1.2.1.41). Catalysed by glutamate-5-semialdehyde dehydrogenase: proA (CUTER_08195).
(3) L-Glutamate 5-semialdehyde <=> (S)-1-Pyrroline-5-carboxylate. L-Glutamate 5-semialdehyde <=> (S)-1-Pyrroline-5-carboxylate + H2O (R03314). Non-enzymatic.
(4) (S)-1-Pyrroline-5-carboxylate <=> L-Proline. L-Proline + NADP+ <=> (S)-1-Pyrroline-5-carboxylate + NADPH + H+ (R01251, EC 1.5.1.2). Catalysed by pyrroline-5-carboxylate reductase: proC (CUTER_01215).

[Dissimilatory nitrate reduction, nitrate => ammonia (module M00530, complete in this genome)]
(1) Nitrate <=> Nitrite. Nitrite + Acceptor + H2O <=> Nitrate + Reduced acceptor (R00798, EC 1.7.99.-). Catalysed by nitrate reductase / nitrite oxidoreductase, alpha subunit: narG (CUTER_04370); nitrate reductase / nitrite oxidoreductase, beta subunit: narH (CUTER_04365); nitrate reductase gamma subunit: narX (CUTER_04355). Alternatively: Nitrate + Hydroquinone <=> Nitrite + Quinone + H2O (R09497, EC 1.7.5.1). Catalysed by nitrate reductase / nitrite oxidoreductase, alpha subunit: narG; nitrate reductase / nitrite oxidoreductase, beta subunit: narH; nitrate reductase gamma subunit: narX.
(2) Nitrite <=> Ammonia. Ammonia + 3 NAD+ + 2 H2O <=> Nitrite + 3 NADH + 3 H+ (R00787, EC 1.7.1.15). Catalysed by nitrite reductase (NADH) large subunit: nasB (CUTER_01695); nitrite reductase (NADH) small subunit: CUTER_01700.

[Arginine biosynthesis, ornithine => arginine (module M00844, complete in this genome)]
(1) Carbamoyl phosphate + L-Ornithine <=> L-Citrulline. Carbamoyl phosphate + L-Ornithine <=> Orthophosphate + L-Citrulline (R01398, EC 2.1.3.3). Catalysed by ornithine carbamoyltransferase: argF (CUTER_05070).
(2) L-Citrulline + L-Aspartate <=> N-(L-Arginino)succinate. ATP + L-Citrulline + L-Aspartate <=> AMP + Diphosphate + N-(L-Arginino)succinate (R01954, EC 6.3.4.5). Catalysed by argininosuccinate synthase: argG (CUTER_05080).
(3) N-(L-Arginino)succinate <=> L-Arginine + Fumarate. N-(L-Arginino)succinate <=> Fumarate + L-Arginine (R01086, EC 4.3.2.1). Catalysed by argininosuccinate lyase: argH (CUTER_05085).

[GDP-Man biosynthesis, Fru-6P => GDP-Man (module M01000, complete in this genome)]
(1) D-Fructose 6-phosphate <=> D-Mannose 6-phosphate. D-Mannose 6-phosphate <=> D-Fructose 6-phosphate (R00772, EC 5.3.1.8). Catalysed by mannose-6-phosphate isomerase: manA (CUTER_02525).
(2) D-Mannose 6-phosphate <=> D-Mannose 1-phosphate (R01818, EC 5.4.2.8). Catalysed by phosphomannomutase: CUTER_02515, CUTER_06945.
(3) D-Mannose 1-phosphate <=> GDP-mannose. GTP + D-Mannose 1-phosphate <=> Diphosphate + GDP-mannose (R00885, EC 2.7.7.13). Catalysed by mannose-1-phosphate guanylyltransferase: CUTER_02495.

[Cysteine biosynthesis, serine => cysteine (module M00021, complete in this genome)]
(1) L-Serine <=> O-Acetyl-L-serine. L-Serine + Acetyl-CoA <=> O-Acetyl-L-serine + CoA (R00586, EC 2.3.1.30). Catalysed by serine O-acetyltransferase: CUTER_09120.
(2) O-Acetyl-L-serine + Hydrogen sulfide <=> L-Cysteine. O-Acetyl-L-serine + Hydrogen sulfide <=> L-Cysteine + Acetate (R00897, EC 2.5.1.47). Catalysed by cysteine synthase: cysK (CUTER_09115).

[Phosphate acetyltransferase-acetate kinase pathway, acetyl-CoA => acetate (module M00579, complete in this genome)]
(1) Acetyl-CoA <=> Acetyl phosphate. Acetyl-CoA + Orthophosphate <=> CoA + Acetyl phosphate (R00230, EC 2.3.1.8). Catalysed by phosphate acetyltransferase: pta (CUTER_09740).
(2) Acetyl phosphate <=> Acetate. ATP + Acetate <=> ADP + Acetyl phosphate (R00315, EC 2.7.2.1). Catalysed by acetate kinase: ackA (CUTER_09735).

[Glycogen degradation, glycogen => glucose-6P (module M00855, complete in this genome)]
(1) Starch <=> D-Glucose 1-phosphate. Starch + Orthophosphate <=> Amylose + D-Glucose 1-phosphate (R02111, EC 2.4.1.1). Catalysed by glycogen phosphorylase: CUTER_07095; 4-alpha-glucanotransferase: malQ (CUTER_08015); pullulanase: pulA (CUTER_03615).
(2) D-Glucose 1-phosphate <=> D-Glucose 6-phosphate (R08639, EC 5.4.2.2). Catalysed by phosphoglucomutase: pgm.

[Heme biosynthesis, plants and bacteria, glutamate => heme (module M00121, partly present)]
(1) L-Glutamate <=> L-Glutamyl-tRNA(Glu). tRNA(Glu) + L-Glutamate + ATP <=> L-Glutamyl-tRNA(Glu) + Diphosphate + AMP (R05578, EC 6.1.1.17). Catalysed by glutamyl-tRNA synthetase: gluQ (CUTER_00645), gltX (CUTER_04780).
(2) L-Glutamyl-tRNA(Glu) <=> (S)-4-Amino-5-oxopentanoate. Reaction R04109 (hemA), as in step 1 of module M00926.
(3) (S)-4-Amino-5-oxopentanoate <=> 5-Aminolevulinate. Reaction R02272 (hemL), as in step 2 of module M00926.
(4) 5-Aminolevulinate <=> Porphobilinogen. Reaction R00036 (hemB), as in step 3 of module M00926.
(5) Porphobilinogen <=> Hydroxymethylbilane. Reaction R00084 (hemC), as in step 4 of module M00926.
(6) Hydroxymethylbilane <=> Uroporphyrinogen III. Reaction R03165 (CUTER_01250), as in step 5 of module M00926.
(7) Uroporphyrinogen III <=> Coproporphyrinogen III. Reaction R03197 (hemE), as in step 6 of module M00926.
(8) Coproporphyrinogen III <=> Protoporphyrinogen IX. Reaction R03220 or R06895. No gene is listed for this step.
(9) Protoporphyrinogen IX <=> Protoporphyrin. Protoporphyrinogen IX + 3 Oxygen <=> Protoporphyrin + 3 Hydrogen peroxide (R03222, EC 1.3.3.4). Catalysed by protoporphyrinogen/coproporphyrinogen III oxidase: CUTER_01280.
(10) Protoporphyrin <=> Heme. Protoporphyrin + Fe2+ <=> Heme + 2 H+ (R00310, EC 4.98.1.1). Catalysed by protoporphyrin/coproporphyrin ferrochelatase: hemH.

[Riboflavin biosynthesis, plants and bacteria, GTP => riboflavin/FMN/FAD (module M00125, partly present)]
(1) GTP <=> 2,5-Diamino-6-(5-phospho-D-ribosylamino)pyrimidin-4(3H)-one. GTP + 4 H2O <=> Formate + 2,5-Diamino-6-(5-phospho-D-ribosylamino)pyrimidin-4(3H)-one + 2 Orthophosphate (R00425, EC 3.5.4.25). Catalysed by 3,4-dihydroxy 2-butanone 4-phosphate synthase / GTP cyclohydrolase II: ribBA (CUTER_05875).
(2) 2,5-Diamino-6-(5-phospho-D-ribosylamino)pyrimidin-4(3H)-one <=> 5-Amino-6-(5'-phosphoribosylamino)uracil. 2,5-Diamino-6-(5-phospho-D-ribosylamino)pyrimidin-4(3H)-one + H2O <=> 5-Amino-6-(5'-phosphoribosylamino)uracil + Ammonia (R03459, EC 3.5.4.26). Catalysed by diaminohydroxyphosphoribosylaminopyrimidine deaminase / 5-amino-6-(5-phosphoribosylamino)uracil reductase: ribD (CUTER_05885).
(3) 5-Amino-6-(5'-phosphoribosylamino)uracil <=> 5-Amino-6-(5'-phospho-D-ribitylamino)uracil. 5-Amino-6-(5'-phospho-D-ribitylamino)uracil + NADP+ <=> 5-Amino-6-(5'-phosphoribosylamino)uracil + NADPH + H+ (R03458, EC 1.1.1.193). Catalysed by diaminohydroxyphosphoribosylaminopyrimidine deaminase / 5-amino-6-(5-phosphoribosylamino)uracil reductase: ribD.
(4) 5-Amino-6-(5'-phospho-D-ribitylamino)uracil <=> 5-Amino-6-(1-D-ribitylamino)uracil. Reaction R07280. No gene is listed for this step.
(5) New starting compound: D-Ribulose 5-phosphate <=> L-3,4-Dihydroxybutan-2-one 4-phosphate. D-Ribulose 5-phosphate <=> L-3,4-Dihydroxybutan-2-one 4-phosphate + Formate (R07281, EC 4.1.99.12). Catalysed by 3,4-dihydroxy 2-butanone 4-phosphate synthase / GTP cyclohydrolase II: ribBA.
(6) 5-Amino-6-(1-D-ribitylamino)uracil + L-3,4-Dihydroxybutan-2-one 4-phosphate <=> 6,7-Dimethyl-8-(D-ribityl)lumazine. 5-Amino-6-(1-D-ribitylamino)uracil + L-3,4-Dihydroxybutan-2-one 4-phosphate <=> 6,7-Dimethyl-8-(D-ribityl)lumazine + 2 H2O + Orthophosphate (R04457, EC 2.5.1.78). Catalysed by 6,7-dimethyl-8-ribityllumazine synthase: ribH (CUTER_05870).
(7) 6,7-Dimethyl-8-(D-ribityl)lumazine <=> Riboflavin. 2 6,7-Dimethyl-8-(D-ribityl)lumazine <=> Riboflavin + 5-Amino-6-(1-D-ribitylamino)uracil (R00066, EC 2.5.1.9). Catalysed by riboflavin synthase: ribE (CUTER_05880).
(8) Riboflavin <=> FMN. ATP + Riboflavin <=> ADP + FMN (R00549, EC 2.7.1.26). Catalysed by riboflavin kinase / FMN adenylyltransferase: ribF (CUTER_06670).
(9) FMN <=> FAD. ATP + FMN <=> Diphosphate + FAD (R00161, EC 2.7.7.2). Catalysed by riboflavin kinase / FMN adenylyltransferase: ribF.

[Reductive citrate cycle (Arnon-Buchanan cycle) (module M00173, partly present)]
(1) Acetyl-CoA <=> Pyruvate. Reaction R01196 or R10866. No gene is listed for this step.
(2) Pyruvate <=> Phosphoenolpyruvate. Reaction R00199 or R00206. No gene is listed for this step.
(3) Phosphoenolpyruvate <=> Oxaloacetate. Orthophosphate + Oxaloacetate <=> H2O + Phosphoenolpyruvate + CO2 (R00345, EC 4.1.1.31). Catalysed by phosphoenolpyruvate carboxylase: ppc (CUTER_02300).
  Alternative to steps 2-3: Pyruvate <=> Oxaloacetate. ATP + Pyruvate + HCO3- <=> ADP + Orthophosphate + Oxaloacetate (R00344, EC 6.4.1.1). Catalysed by pyruvate carboxylase: pyc (CUTER_02400).
(4) Oxaloacetate <=> (S)-Malate. Reaction R00342 (mdh), as in step 10 of module M00009.
(5) (S)-Malate <=> Fumarate. Reaction R01082 (fumC), as in step 9 of module M00009.
(6) Fumarate <=> Succinate. Reaction R02164 (sdhA, CUTER_01120, sdhC), as in step 8 of module M00009.
(7) Succinate <=> Succinyl-CoA. Reaction R00405. No gene is listed for this step.
(8) Succinyl-CoA <=> 2-Oxoglutarate. Reaction R01197. No gene is listed for this step.
(9) 2-Oxoglutarate <=> Isocitrate. Reaction R00267 (icd), as in step 3 of module M00009.
(10) Isocitrate <=> cis-Aconitate. Reaction R01900 (acn), as in step 2 of module M00009.
(11) cis-Aconitate <=> Citrate. Reaction R01325 (acn), as in step 2 of module M00009.
(12) Citrate <=> (3S)-Citryl-CoA. Reaction R01322. No gene is listed for this step.
(13) (3S)-Citryl-CoA <=> Oxaloacetate + Acetyl-CoA. Reaction R00354. No gene is listed for this step.

[Menaquinone biosynthesis, chorismate (+ polyprenyl-PP) => menaquinol (module M00116, partly present)]
(1) Chorismate <=> Isochorismate (R01717, EC 5.4.4.2). Catalysed by isochorismate synthase: menF (CUTER_04775).
(2) Isochorismate <=> 2-Succinyl-5-enolpyruvyl-6-hydroxy-3-cyclohexene-1-carboxylate. Isochorismate + 2-Oxoglutarate <=> 2-Succinyl-5-enolpyruvyl-6-hydroxy-3-cyclohexene-1-carboxylate + CO2 (R08165, EC 2.2.1.9). Catalysed by 2-succinyl-5-enolpyruvyl-6-hydroxy-3-cyclohexene-1-carboxylate synthase: menD (CUTER_01405).
(3) 2-Succinyl-5-enolpyruvyl-6-hydroxy-3-cyclohexene-1-carboxylate <=> (1R,6R)-6-Hydroxy-2-succinylcyclohexa-2,4-diene-1-carboxylate. Reaction R08166. No gene is listed for this step.
(4) (1R,6R)-6-Hydroxy-2-succinylcyclohexa-2,4-diene-1-carboxylate <=> 2-Succinylbenzoate. 2-Succinylbenzoate + H2O <=> (1R,6R)-6-Hydroxy-2-succinylcyclohexa-2,4-diene-1-carboxylate (R04031, EC 4.2.1.113). Catalysed by o-succinylbenzoate synthase: menC (CUTER_01395).
(5) 2-Succinylbenzoate <=> 2-Succinylbenzoyl-CoA. ATP + 2-Succinylbenzoate + CoA <=> AMP + Diphosphate + 2-Succinylbenzoyl-CoA (R04030, EC 6.2.1.26). Catalysed by o-succinylbenzoate---CoA ligase: menE (CUTER_01365).
(6) 2-Succinylbenzoyl-CoA <=> 1,4-Dihydroxy-2-naphthoyl-CoA. 2-Succinylbenzoyl-CoA <=> 1,4-Dihydroxy-2-naphthoyl-CoA + H2O (R07263, EC 4.1.3.36). Catalysed by naphthoate synthase: menB (CUTER_01375).
(7) 1,4-Dihydroxy-2-naphthoyl-CoA <=> 1,4-Dihydroxy-2-naphthoate. Reaction R07262. No gene is listed for this step.
(8) 1,4-Dihydroxy-2-naphthoate + all-trans-Polyprenyl diphosphate <=> Demethylmenaquinol. all-trans-Polyprenyl diphosphate + 1,4-Dihydroxy-2-naphthoate <=> Demethylmenaquinol + Diphosphate + CO2 (R10757, EC 2.5.1.74). Catalysed by 1,4-dihydroxy-2-naphthoate polyprenyltransferase: CUTER_01355.
(9) Demethylmenaquinol <=> Menaquinol. Demethylmenaquinol + S-Adenosyl-L-methionine <=> Menaquinol + S-Adenosyl-L-homocysteine (R09736, EC 2.1.1.163). Catalysed by demethylmenaquinone methyltransferase / 2-methoxy-6-polyprenyl-1,4-benzoquinol methylase: ubiE (CUTER_01420).

[Shikimate pathway, phosphoenolpyruvate + erythrose-4P => chorismate (module M00022, partly present)]
(1) Phosphoenolpyruvate + D-Erythrose 4-phosphate <=> 2-Dehydro-3-deoxy-D-arabino-heptonate 7-phosphate. Phosphoenolpyruvate + D-Erythrose 4-phosphate + H2O <=> 2-Dehydro-3-deoxy-D-arabino-heptonate 7-phosphate + Orthophosphate (R01826, EC 2.5.1.54). Catalysed by 3-deoxy-7-phosphoheptulonate synthase: aroG (CUTER_07470).
(2) 2-Dehydro-3-deoxy-D-arabino-heptonate 7-phosphate <=> 3-Dehydroquinate. 2-Dehydro-3-deoxy-D-arabino-heptonate 7-phosphate <=> 3-Dehydroquinate + Orthophosphate (R03083, EC 4.2.3.4). Catalysed by 3-dehydroquinate synthase: aroB (CUTER_06050).
(3) 3-Dehydroquinate <=> 3-Dehydroshikimate. 3-Dehydroquinate <=> 3-Dehydroshikimate + H2O (R03084, EC 4.2.1.10). Catalysed by 3-dehydroquinate dehydratase II: CUTER_06045.
(4) 3-Dehydroshikimate <=> Shikimate. Reaction R02413. No gene is listed for this step.
(5) Shikimate <=> Shikimate 3-phosphate. ATP + Shikimate <=> ADP + Shikimate 3-phosphate (R02412, EC 2.7.1.71). Catalysed by shikimate kinase: aroK (CUTER_06055).
(6) Shikimate 3-phosphate <=> 5-O-(1-Carboxyvinyl)-3-phosphoshikimate. Phosphoenolpyruvate + Shikimate 3-phosphate <=> Orthophosphate + 5-O-(1-Carboxyvinyl)-3-phosphoshikimate (R03460, EC 2.5.1.19). Catalysed by 3-phosphoshikimate 1-carboxyvinyltransferase: aroA (CUTER_02600).
(7) 5-O-(1-Carboxyvinyl)-3-phosphoshikimate <=> Chorismate. 5-O-(1-Carboxyvinyl)-3-phosphoshikimate <=> Chorismate + Orthophosphate (R01714, EC 4.2.3.5). Catalysed by chorismate synthase: aroC (CUTER_06060).

[De novo pyrimidine biosynthesis, glutamine (+ PRPP) => UMP (module M00051, partly present)]
(1) L-Glutamine <=> Carbamoyl phosphate. 2 ATP + L-Glutamine + HCO3- + H2O <=> 2 ADP + Orthophosphate + L-Glutamate + Carbamoyl phosphate (R00575, EC 6.3.5.5). Catalysed by carbamoyl-phosphate synthase large subunit: carB (CUTER_05970); carbamoyl-phosphate synthase small subunit: carA (CUTER_05975).
(2) Carbamoyl phosphate <=> N-Carbamoyl-L-aspartate. Carbamoyl phosphate + L-Aspartate <=> Orthophosphate + N-Carbamoyl-L-aspartate (R01397, EC 2.1.3.2). Catalysed by aspartate carbamoyltransferase catalytic subunit: pyrB (CUTER_05985).
(3) N-Carbamoyl-L-aspartate <=> (S)-Dihydroorotate. (S)-Dihydroorotate + H2O <=> N-Carbamoyl-L-aspartate (R01993, EC 3.5.2.3). Catalysed by dihydroorotase: pyrC (CUTER_05980).
(4) (S)-Dihydroorotate <=> Orotate. (S)-Dihydroorotate + Quinone <=> Orotate + Hydroquinone (R01868, EC 1.3.5.2). Catalysed by dihydroorotate dehydrogenase: pyrD (CUTER_05525).
(5) Orotate + 5-Phospho-alpha-D-ribose 1-diphosphate <=> Orotidine 5'-phosphate. Orotidine 5'-phosphate + Diphosphate <=> Orotate + 5-Phospho-alpha-D-ribose 1-diphosphate (R01870, EC 2.4.2.10). Catalysed by orotate phosphoribosyltransferase: pyrE (CUTER_09810).
(6) Orotidine 5'-phosphate <=> UMP. Orotidine 5'-phosphate <=> UMP + CO2 (R00965, EC 4.1.1.23). Catalysed by orotidine-5'-phosphate decarboxylase: pyrF (CUTER_05965).

[Trehalose biosynthesis, D-glucose-1P => trehalose (module M00565, partly present)]
(1) D-Glucose 1-phosphate <=> ADP-glucose. ATP + D-Glucose 1-phosphate <=> Diphosphate + ADP-glucose (R00948, EC 2.7.7.27). Catalysed by glucose-1-phosphate adenylyltransferase: glgC (CUTER_04135).
(2) ADP-glucose <=> Amylose. Reaction R02421. No gene is listed for this step.
(3) Amylose <=> Starch (R02110, EC 2.4.1.18). Catalysed by 1,4-alpha-glucan branching enzyme: glgB (CUTER_04510).
(4) Starch <=> Maltodextrin. Starch + n H2O <=> (n+1) Maltodextrin (R11261, EC 3.2.1.68). Catalysed by isoamylase: glgX (CUTER_07185).
(5) Maltodextrin <=> 1-alpha-D-[(1->4)-alpha-D-Glucosyl](n-1)-alpha-D-glucopyranoside (R01824, EC 5.4.99.15). Catalysed by (1->4)-alpha-D-glucan 1-alpha-D-glucosylmutase: treY (CUTER_07195).
(6) 1-alpha-D-[(1->4)-alpha-D-Glucosyl](n-1)-alpha-D-glucopyranoside <=> alpha,alpha-Trehalose. 1-alpha-D-[(1->4)-alpha-D-Glucosyl](n-1)-alpha-D-glucopyranoside + H2O <=> alpha,alpha-Trehalose + Maltodextrin (R11256, EC 3.2.1.141). Catalysed by maltooligosyltrehalose trehalohydrolase: treZ (CUTER_07220).

[Fatty acid biosynthesis, initiation (module M00082, partly present)]
(1) Acetyl-CoA <=> Malonyl-CoA. ATP + Acetyl-CoA + HCO3- <=> ADP + Orthophosphate + Malonyl-CoA (R00742, EC 6.4.1.2). Catalysed by acetyl-CoA/propionyl-CoA/long-chain acyl-CoA carboxylase, biotin carboxylase, biotin carboxyl carrier protein: bccA, CUTER_07020.
(2) Malonyl-CoA <=> Malonyl-[acyl-carrier protein]. Malonyl-CoA + Acyl-carrier protein <=> CoA + Malonyl-[acyl-carrier protein] (R01626, EC 2.3.1.-). Catalysed by fatty acid synthase, bacteria type: CUTER_07030.
(3) From the substrate of step 1: Acetyl-CoA <=> Acetyl-[acyl-carrier protein]. Acetyl-CoA + Acyl-carrier protein <=> CoA + Acetyl-[acyl-carrier protein] (R01624, EC 2.3.1.-). Catalysed by fatty acid synthase, bacteria type: CUTER_07030.
(4) Acetyl-[acyl-carrier protein] + Malonyl-[acyl-carrier protein] <=> Acetoacetyl-[acp]. Reaction R04355 (CUTER_07030), as in step 1 of module M00083.

[Molybdenum cofactor biosynthesis, GTP => molybdenum cofactor (module M00880, partly present)]
(1) GTP <=> (8S)-3',8-Cyclo-7,8-dihydroguanosine 5'-triphosphate. GTP + S-Adenosyl-L-methionine + Reduced acceptor <=> (8S)-3',8-Cyclo-7,8-dihydroguanosine 5'-triphosphate + 5'-Deoxyadenosine + L-Methionine + Acceptor (R09394, EC 4.1.99.22). Catalysed by GTP 3',8-cyclase: moaA (CUTER_04405).
(2) (8S)-3',8-Cyclo-7,8-dihydroguanosine 5'-triphosphate <=> Precursor Z. (8S)-3',8-Cyclo-7,8-dihydroguanosine 5'-triphosphate + H2O <=> Precursor Z + Diphosphate (R11372, EC 4.6.1.17). Catalysed by cyclic pyranopterin monophosphate synthase: moaC (CUTER_04395).
(3) Precursor Z <=> Molybdopterin. Precursor Z + 2 Thiocarboxy-[sulfur-carrier protein] <=> Molybdopterin + 2 Sulfur-carrier protein (R09395, EC 2.8.1.12). Catalysed by molybdopterin synthase catalytic subunit: CUTER_00515.
(4) Molybdopterin <=> Adenylated molybdopterin. Reaction R09726. No gene is listed for this step.
(5) Adenylated molybdopterin <=> Molybdoenzyme molybdenum cofactor. Adenylated molybdopterin + Molybdate <=> Molybdoenzyme molybdenum cofactor + AMP + H2O (R09735, EC 2.10.1.1). Catalysed by molybdopterin molybdotransferase: moeA3 (CUTER_00525), moeA1 (CUTER_03480), moeA2 (CUTER_04400).

[Phenylalanine biosynthesis, chorismate => phenylpyruvate => phenylalanine (module M00024, partly present)]
(1) Chorismate <=> Prephenate (R01715, EC 5.4.99.5). Catalysed by chorismate mutase: CUTER_03360.
(2) Prephenate <=> Phenylpyruvate. Prephenate <=> Phenylpyruvate + H2O + CO2 (R01373, EC 4.2.1.51). Catalysed by prephenate dehydratase: pheA (CUTER_10555).
(3) Phenylpyruvate <=> L-Phenylalanine. L-Phenylalanine + 2-Oxoglutarate <=> Phenylpyruvate + L-Glutamate (R00694, EC 2.6.1.9). Catalysed by histidinol-phosphate aminotransferase: pat, hisC.

[Tyrosine biosynthesis, chorismate => HPP => tyrosine (module M00025, partly present)]
(1) Chorismate <=> Prephenate. Reaction R01715 (CUTER_03360), as in step 1 of module M00024.
(2) Prephenate <=> 3-(4-Hydroxyphenyl)pyruvate. Prephenate + NAD+ <=> 3-(4-Hydroxyphenyl)pyruvate + CO2 + NADH + H+ (R01728, EC 1.3.1.12). Catalysed by prephenate dehydrogenase: tyrA (CUTER_00605).
(3) 3-(4-Hydroxyphenyl)pyruvate <=> L-Tyrosine. L-Tyrosine + 2-Oxoglutarate <=> 3-(4-Hydroxyphenyl)pyruvate + L-Glutamate (R00734, EC 2.6.1.9). Catalysed by histidinol-phosphate aminotransferase: pat, hisC.

[Pyrimidine ribonucleotide biosynthesis, UMP => UDP/UTP,CDP/CTP (module M00052, partly present)]
(1) UMP <=> UDP. ATP + UMP <=> ADP + UDP (R00158, EC 2.7.4.22). Catalysed by uridylate kinase: pyrH (CUTER_06815).
(2) UDP <=> UTP. ATP + UDP <=> ADP + UTP (R00156, EC 2.7.4.6). Catalysed by nucleoside-diphosphate kinase: ndk.
(3) UTP <=> CTP. Reaction R00571 or R00573. No gene is listed for this step.
(4) CTP <=> CDP. ATP + CDP <=> ADP + CTP (R00570, EC 2.7.4.6). Catalysed by nucleoside-diphosphate kinase: ndk.

[Assimilatory sulfate reduction, sulfate => H2S (module M00176, partly present)]
(1) Sulfate <=> Adenylyl sulfate. ATP + Sulfate <=> Diphosphate + Adenylyl sulfate (R00529, EC 2.7.7.4). Catalysed by sulfate adenylyltransferase subunit 1: CUTER_10010; sulfate adenylyltransferase subunit 2: mmcV (CUTER_10015).
(2) Adenylyl sulfate <=> 3'-Phosphoadenylyl sulfate. Reaction R00509. No gene is listed for this step.
(3) 3'-Phosphoadenylyl sulfate <=> Sulfite. Thioredoxin + 3'-Phosphoadenylyl sulfate <=> Thioredoxin disulfide + Sulfite + Adenosine 3',5'-bisphosphate (R02021, EC 1.8.4.8). Catalysed by phosphoadenosine phosphosulfate reductase: cysH (CUTER_10020).
(4) Sulfite <=> Hydrogen sulfide. Hydrogen sulfide + 6 Oxidized ferredoxin + 3 H2O <=> Sulfite + 6 Reduced ferredoxin + 6 H+ (R00859, EC 1.8.7.1). Catalysed by sulfite reductase (ferredoxin): sir2 (CUTER_10030).

[Isoleucine biosynthesis, pyruvate => 2-oxobutanoate (module M00535, partly present)]
(1) Pyruvate <=> (R)-2-Methylmalate. Reaction R07399. No gene is listed for this step.
(2) (R)-2-Methylmalate <=> 2-Methylmaleate. (R)-2-Methylmalate <=> 2-Methylmaleate + H2O (R03896, EC 4.2.1.35). Catalysed by 3-isopropylmalate/(R)-2-methylmalate dehydratase large subunit: leuC; 3-isopropylmalate/(R)-2-methylmalate dehydratase small subunit: leuD.
(3) 2-Methylmaleate <=> D-erythro-3-Methylmalate. 2-Methylmaleate + H2O <=> D-erythro-3-Methylmalate (R03898, EC 4.2.1.35). Catalysed by 3-isopropylmalate/(R)-2-methylmalate dehydratase large subunit: leuC; 3-isopropylmalate/(R)-2-methylmalate dehydratase small subunit: leuD.
(4) D-erythro-3-Methylmalate <=> 2-Oxobutanoate. 2-Oxobutanoate + CO2 + NADH + H+ <=> D-erythro-3-Methylmalate + NAD+ (R00994, EC 1.1.1.85). Catalysed by 3-isopropylmalate dehydrogenase: leuB.

[Methionine degradation (module M00035, partly present)]
(1) L-Methionine <=> S-Adenosyl-L-methionine. Orthophosphate + Diphosphate + S-Adenosyl-L-methionine <=> ATP + L-Methionine + H2O (R00177, EC 2.5.1.6). Catalysed by S-adenosylmethionine synthetase: metK (CUTER_05915).
(2) S-Adenosyl-L-methionine <=> S-Adenosyl-L-homocysteine. Reaction R04858. No gene is listed for this step.
(3) S-Adenosyl-L-homocysteine <=> L-Homocysteine. S-Adenosyl-L-homocysteine + H2O <=> Adenosine + L-Homocysteine (R00192, EC 3.13.2.1). Catalysed by adenosylhomocysteinase: ahcY (CUTER_02540).
(4) L-Serine + L-Homocysteine <=> L-Cystathionine. Reaction R01290. No gene is listed for this step.

[Catechol ortho-cleavage, catechol => 3-oxoadipate (module M00568, partly present)]
(1) Catechol <=> cis,cis-Muconate. Reaction R00817. No gene is listed for this step.
(2) cis,cis-Muconate <=> (S)-5-Oxo-2,5-dihydrofuran-2-acetate. Reaction R06989. No gene is listed for this step.
(3) (S)-5-Oxo-2,5-dihydrofuran-2-acetate <=> 2-Oxo-2,3-dihydrofuran-5-acetate (R06990, EC 5.3.3.4). Catalysed by muconolactone D-isomerase: CUTER_08390.
(4) 2-Oxo-2,3-dihydrofuran-5-acetate <=> 3-Oxoadipate. 2-Oxo-2,3-dihydrofuran-5-acetate + H2O <=> 3-Oxoadipate (R02991, EC 3.1.1.24). Catalysed by 3-oxoadipate enol-lactonase: CUTER_09480.

[Further reactions]
  Propenoyl-CoA <=> Propanoyl-CoA. Propanoyl-CoA + NADP+ <=> Propenoyl-CoA + NADPH + H+ (R00919, EC 1.3.1.-). Catalysed by acrylyl-CoA reductase (NADPH): adhT (CUTER_10980).
  Propanoyl-CoA <=> (S)-Methylmalonyl-CoA. ATP + Propanoyl-CoA + HCO3- <=> ADP + Orthophosphate + (S)-Methylmalonyl-CoA (R01859, EC 6.4.1.3). Catalysed by propionyl-CoA carboxylase beta subunit: pccB (CUTER_07025); acetyl-CoA/propionyl-CoA/long-chain acyl-CoA carboxylase, biotin carboxylase, biotin carboxyl carrier protein: bccA, CUTER_07020; propionyl-CoA/long-chain acyl-CoA carboxylase carboxyl transferase subunit: dtsR2; acyl-CoA carboxylase epsilon subunit: CUTER_02445.
  2-Oxoglutarate <=> L-Glutamate. L-Glutamate + NADP+ + H2O <=> 2-Oxoglutarate + Ammonia + NADPH + H+ (R00248, EC 1.4.1.4). Catalysed by glutamate dehydrogenase (NADP+): gdh (CUTER_07070).
  D-Erythrose 4-phosphate + Glycerone phosphate <=> Sedoheptulose 1,7-bisphosphate. Sedoheptulose 1,7-bisphosphate <=> Glycerone phosphate + D-Erythrose 4-phosphate (R01829, EC 4.1.2.13). Catalysed by fructose-bisphosphate aldolase, class II: fba.
  S-Adenosylmethioninamine <=> 5'-Methylthioadenosine. S-Adenosylmethioninamine + Putrescine <=> 5'-Methylthioadenosine + Spermidine (R01920, EC 2.5.1.16). Catalysed by spermidine synthase: speE (CUTER_08575).
  5'-Methylthioadenosine <=> 5-Methylthio-D-ribose. 5'-Methylthioadenosine + H2O <=> Adenine + 5-Methylthio-D-ribose (R01401, EC 3.2.2.9). Catalysed by adenosylhomocysteine nucleosidase: CUTER_09985.
  5'-Methylthioadenosine <=> S-Methyl-5-thio-D-ribose 1-phosphate. 5'-Methylthioadenosine + Orthophosphate <=> Adenine + S-Methyl-5-thio-D-ribose 1-phosphate (R01402, EC 2.4.2.28). Catalysed by purine-nucleoside/S-methyl-5'-thioadenosine phosphorylase / adenosine deaminase: CUTER_07325.
  Uroporphyrinogen III <=> Precorrin 2. 2 S-Adenosyl-L-methionine + Uroporphyrinogen III <=> 2 S-Adenosyl-L-homocysteine + Precorrin 2 (R03194, EC 2.1.1.107). Catalysed by uroporphyrin-III C-methyltransferase: cobA (CUTER_06750); uroporphyrinogen III methyltransferase / synthase: CUTER_01250.
  Geranylgeranyl diphosphate <=> Prephytoene diphosphate. 2 Geranylgeranyl diphosphate <=> Diphosphate + Prephytoene diphosphate (R02065, EC 2.5.1.32). Catalysed by 15-cis-phytoene synthase: crtB (CUTER_00090).
  Prephytoene diphosphate <=> 15-cis-Phytoene. Prephytoene diphosphate <=> Diphosphate + 15-cis-Phytoene (R04218, EC 2.5.1.32). Catalysed by 15-cis-phytoene synthase: crtB.
  Dolichyl phosphate D-mannose + [Protein]-L-serine <=> (Man)1 (Ser/Thr)1. Dolichyl phosphate D-mannose + [Protein]-L-serine <=> Dolichyl phosphate + G13027 (R07620, EC 2.4.1.109). Catalysed by dolichyl-phosphate-mannose-protein mannosyltransferase: pmt (CUTER_03515).
  5-Oxopentanoate <=> Glutarate. 5-Oxopentanoate + NAD+ + H2O <=> Glutarate + NADH + H+ (R02401, EC 1.2.1.20). Catalysed by succinate-semialdehyde dehydrogenase / glutarate-semialdehyde dehydrogenase: gabD2 (CUTER_00285), CUTER_03355.
  Precorrin 3A <=> Precorrin 3B. Precorrin 3A + Oxygen + NADH + H+ <=> Precorrin 3B + NAD+ + H2O (R05217, EC 1.14.13.83). Catalysed by precorrin-3B synthase: CUTER_05385.
  D-Glycerate <=> 2-Phospho-D-glycerate. D-Glycerate + ATP <=> 2-Phospho-D-glycerate + ADP (R08572, EC 2.7.1.165). Catalysed by glycerate 2-kinase: CUTER_07075.
  2-Phosphoglycolate <=> Glycolate. 2-Phosphoglycolate + H2O <=> Glycolate + Orthophosphate (R01334, EC 3.1.3.18). Catalysed by phosphoglycolate phosphatase: nt5e (CUTER_07790).
  Guanosine <=> alpha-D-Ribose 1-phosphate. Guanosine + Orthophosphate <=> Guanine + alpha-D-Ribose 1-phosphate (R02147, EC 2.4.2.1). Catalysed by purine-nucleoside phosphorylase: deoD (CUTER_06905); purine-nucleoside/S-methyl-5'-thioadenosine phosphorylase / adenosine deaminase: CUTER_07325.
  D-Ribulose 1-phosphate <=> Glycerone phosphate. D-Ribulose 1-phosphate <=> Glycerone phosphate + Glycolaldehyde (R12696, EC 4.1.2.17). Catalysed by L-fuculose-phosphate aldolase: CUTER_09885.
  Thiamin monophosphate <=> Thiamin diphosphate. ATP + Thiamin monophosphate <=> ADP + Thiamin diphosphate (R00617, EC 2.7.4.16). Catalysed by thiamine-monophosphate kinase: thiL (CUTER_04865).
  2-Methoxy-6-all-trans-polyprenyl-1,4-benzoquinol <=> 5-Methoxy-2-methyl-3-(all-trans-polyprenyl)benzene-1,4-diol. S-Adenosyl-L-methionine + 2-Methoxy-6-all-trans-polyprenyl-1,4-benzoquinol <=> S-Adenosyl-L-homocysteine + 5-Methoxy-2-methyl-3-(all-trans-polyprenyl)benzene-1,4-diol (R09737, EC 2.1.1.201). Catalysed by demethylmenaquinone methyltransferase / 2-methoxy-6-polyprenyl-1,4-benzoquinol methylase: ubiE.
  UDP-glucose <=> UDP-glucuronate. UDP-glucose + H2O + 2 NAD+ <=> UDP-glucuronate + 2 NADH + 2 H+ (R00286, EC 1.1.1.22). Catalysed by UDPglucose 6-dehydrogenase: rkpK (CUTER_10135).
  Dimethylbenzimidazole <=> N1-(5-Phospho-alpha-D-ribosyl)-5,6-dimethylbenzimidazole. Nicotinate D-ribonucleotide + Dimethylbenzimidazole <=> Nicotinate + N1-(5-Phospho-alpha-D-ribosyl)-5,6-dimethylbenzimidazole + H+ (R04148, EC 2.4.2.21). Catalysed by nicotinate-nucleotide--dimethylbenzimidazole phosphoribosyltransferase: cobT (CUTER_07555).
  N1-(5-Phospho-alpha-D-ribosyl)-5,6-dimethylbenzimidazole <=> alpha-Ribazole. N1-(5-Phospho-alpha-D-ribosyl)-5,6-dimethylbenzimidazole + H2O <=> alpha-Ribazole + Orthophosphate (R04594, EC 3.1.3.73). Catalysed by ribonuclease H / adenosylcobalamin/alpha-ribazole phosphatase: CUTER_07775.
  Nicotinate D-ribonucleotide <=> Deamino-NAD+. ATP + Nicotinate D-ribonucleotide <=> Diphosphate + Deamino-NAD+ (R03005, EC 2.7.7.18). Catalysed by nicotinate-nucleotide adenylyltransferase: nadD (CUTER_08190).
